One subsystem of CP063780 (sDiegoMart/coralme), a genome-scale metabolic model of an organism or community that the file does not name: 3 reactions and 3 genes.
The model file names no subsystems; reactions are grouped by the subsystem or pathway that their identifiers have in BiGG, VMH, KEGG or MetaCyc, so a group may be only a fragment of its pathway.

- O2 + L-Tryptophan → N-Formylkynurenine in the cytosol. L-tryptophan:oxygen 2,3-oxidoreductase (decyclizing) (EC 1.13.11.11), encoded by G_PA14_30750 [IH404_23760].
- H2O + N-Formylkynurenine ⇌ H+ + Formate + L-Kynurenine in the cytosol. N-Formyl-L-kynurenine amidohydrolase (EC 3.5.1.9), encoded by G_PA14_37590 [IH404_23765].
- H2O + L-Kynurenine → H+ + L-Alanine + Anthranilate in the cytosol. L-Kynurenine hydrolase (EC 3.7.1.3), encoded by G_PA14_37610 [IH404_23705].

Genes: G_PA14_37590, G_PA14_37610, G_PA14_30750

Subsystem: Tryptophan metabolism